1126011.4 (emmamglass/PATHGENN): Folate biosynthesis
Organism: Listeria monocytogenes 07PF0776
14 reactions and 14 genes.
The model file names no subsystems; reactions are grouped by the subsystem or pathway that their identifiers have in BiGG, VMH, KEGG or MetaCyc, so a group may be only a fragment of its pathway.
The model names genes by KEGG entries, such as lmc:Lm4b_02724. These are probably homologs, not this organism's own genes.

- Chorismate + L-Glutamine <=> ADC + L-Glutamate in the cytosol. Aminodeoxychorismate Synthase (EC 2.6.1.85), encoded by lmc:Lm4b_02724 or hco:LOKO_02855 or lmoz:LM1816_02832.
- ATP + L-Glutamate + Dihydropteroate => ADP + Phosphate + H+ + Dihydrofolate in the cytosol. 7,8-dihydrofolate synthetase (EC 6.3.2.12, 6.3.2.17), encoded by lmf:LMOf2365_1572.
- ADC => ABEE + Pyruvate + H+ in the cytosol. Aminodeoxychorismate Lyase (EC 4.1.3.38), encoded by lmc:Lm4b_02724.
- ABEE + 2-Amino-4-hydroxy-6-hydroxymethyl-7-8-dihydropteridinediphosphate => Dihydropteroate + PPi in the cytosol. (2-amino-4-hydroxy-7,8-dihydropteridin-6-yl)methyl-diphosphate:4-aminobenzoate 2-amino-4-hydroxydihydropteridine-6-methenyltransferase (EC 2.5.1.15), encoded by lmoj:LM220_22815 or lmf:LMOf2365_0236.
- ABEE + 6-hydroxymethyl dihydropterin <=> H2O + Dihydropteroate in the cytosol. 2-Amino-4-hydroxy-6-hydroxymethyl-7,8-dihydropteridine:4- (EC 2.5.1.15), encoded by lmoj:LM220_22815 or lmf:LMOf2365_0236.
- H2O + GTP => Formamidopyrimidine nucleoside triphosphate + H+ in the cytosol. Gtp 8,9-Hydrolase (EC 3.5.4.16), encoded by lmf:LMOf2365_1962 or fmo:C4N19_01830.
- H2O + Formamidopyrimidine nucleoside triphosphate <=> 2,5-Diaminopyrimidine nucleoside triphosphate + Formate + H+ in the cytosol. Formamidopyrimidine Nucleoside Triphosphate Amidohydrolase (EC 3.5.4.16), encoded by lmf:LMOf2365_1962 or fmo:C4N19_01830.
- 2,5-Diaminopyrimidine nucleoside triphosphate <=> 2,5-Diamino-6-(5'-triphosphoryl-3',4'-trihydroxy-2'-oxopentyl)- amino-4-oxopyrimidine in the cytosol. 2,5-Diaminopyrimidine Nucleoside Triphosphate Mutase (EC 3.5.4.16), encoded by lmf:LMOf2365_1962 or fmo:C4N19_01830.
- 2,5-Diamino-6-(5'-triphosphoryl-3',4'-trihydroxy-2'-oxopentyl)- amino-4-oxopyrimidine => 7,8-Dihydroneopterin 3'-triphosphate + H2O in the cytosol. 2-Amino-4-Hydroxy-6-(Erythro-1,2,3-Trihydroxypropyl) Dihydropteridine Triphosphate Hydrolase (EC 3.5.4.16), encoded by lmf:LMOf2365_1962 or fmo:C4N19_01830.
- 3 H2O + 7,8-Dihydroneopterin 3'-triphosphate => 3 Phosphate + 2 H+ + Dihydroneopterin in the cytosol. 2-Amino-4-Hydroxy-6-(Erythro-1,2,3-Trihydroxypropyl) Dihydropteridine Triphosphate Phosphohydrolase (Alkaline Optimum) (EC 3.1.3.1), encoded by llm:llmg_1854.
- Dihydroneopterin <=> Glycolaldehyde + 6-hydroxymethyl dihydropterin in the cytosol. Dihydroneopterin Aldolase (EC 4.1.2.25), encoded by lmf:LMOf2365_0237.
- ATP + 6-hydroxymethyl dihydropterin <=> 2-Amino-4-hydroxy-6-hydroxymethyl-7-8-dihydropteridinediphosphate + AMP + 2 H+ in the cytosol. 2-amino-4-hydroxy-6-hydroxymethyldihydropteridine diphosphokinase (EC 2.7.6.3), encoded by lmc:Lm4b_00224.
- H2O + 7,8-Dihydroneopterin 3'-triphosphate => Dihydroneopterin phosphate + PPi + H+ in the cytosol. Dihydroneopterin triphosphate pyrophosphatase (EC 3.6.1.-, 3.6.1.67), encoded by nit:NAL212_2038 or lmf:LMOf2365_2679.
- H2O + GTP => 8-amino-2,12,12-trihydroxy-4,4a,5a,6,9,10,11,11a,12,12a-decahydro-[1,3,2]dioxaphosphinino[4',5':5,6]pyrano[3,2-g]pteridine 2-oxide + PPi + H+ in the cytosol. Molybdenum Cofactor Biosynthesis Protein 1 (EC 4.1.99.18), encoded by lmc:Lm4b_01067.

Genes: lmc:Lm4b_02724, hco:LOKO_02855, lmoz:LM1816_02832, lmf:LMOf2365_0237, lmf:LMOf2365_1962, fmo:C4N19_01830, llm:llmg_1854, nit:NAL212_2038, lmf:LMOf2365_2679, lmc:Lm4b_00224, lmc:Lm4b_01067, lmoj:LM220_22815, lmf:LMOf2365_0236, lmf:LMOf2365_1572